B_hansenii (behzadk/ParaGEM): Inorganic Ion Transport and Metabolism
Organism: an organism or community that the file does not name
20 reactions and 8 genes.
The model file names no subsystems; reactions are grouped by the subsystem or pathway that their identifiers have in BiGG, VMH, KEGG or MetaCyc, so a group may be only a fragment of its pathway.

- Calcium [cytosol] + Sodium [periplasm] <-> Sodium [cytosol] + Calcium [periplasm]. Calcium / sodium antiporter (1:1), encoded by EEX22107_1.
- Cadmium [periplasm] -> Cadmium [cytosol]. Cadmium (+2) transport in via permease (no H+), no gene assigned.
- H+ [cytosol] + 2 Chloride [periplasm] -> 2 Chloride [cytosol] + H+ [periplasm]. Chloride transport out via proton antiport (2:1) (periplasm), encoded by EEX20651_1.
- ATP [cytosol] + H2O [cytosol] + Fe-enterobactin [periplasm] -> ADP [cytosol] + Fe-enterobactin [cytosol] + H+ [cytosol] + Phosphate [cytosol]. Fe-enterobactin transport via ABC system (periplasm) (EC 3.6.3.34), no gene assigned.
- 2 Fe-enterobactin + Reduced riboflavin -> 2 Enterochelin + 2 Fe2+ + 2 H+ + Riboflavin in the cytosol. Fe-enterobactin reduction (Fe(III)-unloading), no gene assigned.
- Enterochelin [periplasm] + H+ [periplasm] -> H+ [cytosol] + Enterochelin [extracellular space]. Enterochelin transport (secretion periplasm), no gene assigned.
- H+ [periplasm] + Potassium [periplasm] -> H+ [cytosol] + Potassium [cytosol]. Potassium transport in via proton symport (periplasm), encoded by EEX23010_1.
- 2 H+ [cytosol] + Magnesium [periplasm] <-> Magnesium [cytosol] + 2 H+ [periplasm]. Magnesium (Mg+2) transport in/out via proton antiport (periplasm), no gene assigned.
- ATP [cytosol] + H2O [cytosol] + Magnesium [periplasm] -> ADP [cytosol] + H+ [cytosol] + Magnesium [cytosol] + Phosphate [cytosol]. Magnesium (Mg+2) ABC transporter (ubtake, periplasm) (EC 3.6.3.2), encoded by EEX20261_1 or EEX20978_1 or EEX21297_1.
- Nitrous oxide [periplasm] <-> Nitrous oxide [cytosol]. Nitrious oxide transport (diffusion), spontaneous (no gene).
- 2 Sodium [cytosol] + 3 H+ [periplasm] -> 3 H+ [cytosol] + 2 Sodium [periplasm]. Sodium proton antiporter (H:NA is 1.5) (periplasm), no gene assigned.
- Ammonium [periplasm] <-> Ammonium [cytosol]. Ammonia reversible transport (periplasm), spontaneous (no gene).
- H+ [periplasm] + Nitrite [periplasm] <-> H+ [cytosol] + Nitrite [cytosol]. Nitrite transport in via proton symport, reversible (periplasm), encoded by EEX22905_1.
- ATP [cytosol] + H2O [cytosol] + Salmochelin-S4-Fe-III [periplasm] -> ADP [cytosol] + H+ [cytosol] + Phosphate [cytosol] + Salmochelin-S4-Fe-III [cytosol]. Salmochelin S4 Fe III transport via ABC system periplasm, no gene assigned.
- Reduced riboflavin + 2 Salmochelin-S4-Fe-III -> 2 Fe2+ + 2 H+ + Riboflavin + 2 Salmochelin-S4 in the cytosol. Salmochelin S4 Fe III reduction Fe III unloading, no gene assigned.
- H+ [periplasm] + Salmochelin-S4 [periplasm] -> H+ [cytosol] + Salmochelin-S4 [extracellular space]. Salmochelin S4 transport secretion periplasm, no gene assigned.
- Nickel [cytosol] + H+ [periplasm] -> H+ [cytosol] + Nickel [periplasm]. Nickle (Ni+2) transport out via proton antiport (periplasm), no gene assigned.
- ATP [cytosol] + H2O [cytosol] + Nickel [periplasm] -> ADP [cytosol] + H+ [cytosol] + Nickel [cytosol] + Phosphate [cytosol]. Nickel transport via ABC system (uptake, periplasm) (EC 3.6.3.24), encoded by EEX20261_1.
- ATP [cytosol] + H2O [cytosol] + Zinc [cytosol] -> ADP [cytosol] + H+ [cytosol] + Phosphate [cytosol] + Zinc [periplasm]. Zinc (Zn+2) ABC transporter, efflux (periplasm) (EC 3.6.3.5), encoded by EEX21285_1.
- Zinc [periplasm] -> Zinc [cytosol]. Zinc transport in via permease (no H+), no gene assigned.

Genes: EEX22107_1, EEX20651_1, EEX23010_1, EEX20261_1, EEX20978_1, EEX21297_1, EEX22905_1, EEX21285_1